AGORA2 Enterococcus faecium Com15: O-glycan degradation
Organism: Enterococcus faecium Com15
5 reactions and 8 genes.

reaction | equation | compartment | EC | gene rule | PMID
GD1b synthase | CMP-N-acetyl-beta-neuraminate(2-) + ganglioside GM1 <=> CMP + GD1b + proton | cytosol | - | EFWG_RS12285 | -
GD2 synthase | N-Acetyl-D-galactosaminyl-1,4-beta-N-acetylneuraminyl-2,3-alpha-D- galactosyl-1,4-beta-D-glucosylceramide + CMP-N-acetyl-beta-neuraminate(2-) <=> CMP + GD2 + proton | cytosol | - | EFWG_RS12285 | -
GQ1 synthase | CMP-N-acetyl-beta-neuraminate(2-) + GT1a <=> CMP + GQ1 + proton | cytosol | - | EFWG_RS12285 | -
GT1b synthase | CMP-N-acetyl-beta-neuraminate(2-) + N-acetylneuraminosyl-D-galactosyl-N-acetyl-D-galactosaminyl-(N-acetylneuraminosyl)-D-galactosyl-D-glucosylceramide dianion <=> CMP + GT1b + proton | cytosol | - | EFWG_RS12285 | -
Sialidase, Cytosol (Neu2) | GT1b + Water => N-acetylneuraminate + GD1b | cytosol | - | EFWG_RS16970 or EFWG_RS05765 or WP_002316011.1 or EFWG_RS15165 or WP_002313409.1 or EFWG_RS05775 or EFWG_RS10965 | -